One subsystem of Path2Models BMID000000142209, a genome-scale metabolic model of Shimwellia blattae (strain ATCC 29907 / DSM 4481 / JCM 1650 / NBRC 105725 / CDC 9005-74): 31 reactions and 19 genes.
The model assigns no subsystems; reactions are grouped by the KEGG pathway of their KEGG reaction, so a group may be only a fragment of its pathway. Arrows are two-way because the pipeline did not curate directions.

1. L-serine hydro-lyase [adding 1-C-(indol-3-yl)glycerol 3-phosphate; L-tryptophan and glyceraldehyde-3-phosphate-forming], EC 4.2.1.20
   H2O + D-glyceraldehyde 3-phosphate + L-tryptophan zwitterion <=> L-serine + (1S,2R)-1-C-(indol-3-yl)glycerol 3-phosphate(2-)  (intracellular)
   Genes: EBL_c16070 or EBL_c16080

2. (1S,2R)-1-C-(indol-3-yl)glycerol 3-phosphate D-glyceraldehyde-3-phosphate-lyase, EC 4.1.2.8, 4.2.1.20
   indole + D-glyceraldehyde 3-phosphate <=> (1S,2R)-1-C-(indol-3-yl)glycerol 3-phosphate(2-)  (intracellular)
   Genes: EBL_c16070

3. 1-(2-Carboxyphenylamino)-1-deoxy-D-ribulose-5-phosphate carboxy-lyase(cyclizing), EC 4.1.1.48
   H(+) + 1-(2-carboxylatophenylamino)-1-deoxy-D-ribulose 5-phosphate(3-) <=> CO(2) + H2O + (1S,2R)-1-C-(indol-3-yl)glycerol 3-phosphate(2-)  (intracellular)
   Genes: EBL_c16090

4. prephenate hydro-lyase (decarboxylating; phenylpyruvate-forming), EC 1.3.1.12, 4.2.1.51, 4.2.1.91
   H(+) + prephenate <=> CO(2) + H2O + keto-phenylpyruvate  (intracellular)
   Genes: EBL_c09650

5. L-arogenate hydro-lyase (decarboxylating; L-phenylalanine-forming), EC 4.2.1.51, 4.2.1.91
   H(+) + L-arogenate(1-) <=> CO(2) + H2O + L-phenylalanine  (intracellular)
   Genes: EBL_c09650

6. Prephenate:NAD+ oxidoreductase(decarboxylating), EC 1.3.1.12, 1.3.1.43, 1.3.1.52
   prephenate + NAD(+) <=> NADH(2-) + CO(2) + 3-(4-hydroxyphenyl)pyruvate  (intracellular)
   Genes: EBL_c09640

7. L-tyrosine:2-oxoglutarate aminotransferase, EC 2.6.1.1, 2.6.1.5, 2.6.1.57, 2.6.1.9
   2-oxoglutarate + L-tyrosine zwitterion <=> 3-(4-hydroxyphenyl)pyruvate + L-glutamate  (intracellular)
   Genes: EBL_c14640 or EBL_c36610

8. Prephenate:NADP+ oxidoreductase(decarboxylating), EC 1.3.1.13, 1.3.1.43
   CO(2) + 3-(4-hydroxyphenyl)pyruvate + NADPH <=> NADP(+) + prephenate  (intracellular)
   Genes: EBL_c09640

9. Shikimate:NADP+ 3-oxidoreductase, EC 1.1.1.25, 1.1.1.282
   H(+) + NADPH + 3-Dehydroshikimate <=> NADP(+) + shikimate  (intracellular)
   Genes: EBL_c03200

10. ATP:shikimate 3-phosphotransferase, EC 2.7.1.71
   H(+) + 3-phosphoshikimate + ADP <=> ATP + shikimate  (intracellular)
   Genes: EBL_c02400 or EBL_c29360

11. Shikimate:pyrroloquinoline-quinone 3-oxidoreductase, EC 1.1.5.8, 1.1.99.25
   3-Dehydroshikimate + pyrroloquinoline quinol(3-) <=> pyrroloquinoline quinone + shikimate  (intracellular)
   Genes: EBL_c03200

12. shikimate:NAD+ 3-oxidoreductase, EC 1.1.1.-, 1.1.1.25, 1.1.1.282
   H(+) + NADH(2-) + 3-Dehydroshikimate <=> shikimate + NAD(+)  (intracellular)
   Genes: EBL_c03200

13. L-phenylalanine:NAD+ oxidoreductase (deaminating), EC 1.4.1.20, 1.4.1.9
   H2O + NAD(+) + L-phenylalanine <=> H(+) + NADH(2-) + NH4(+) + keto-phenylpyruvate  (intracellular)
   Genes: EBL_c14640 or EBL_c36610

14. chorismate pyruvate-lyase (amino-accepting; anthranilate-forming), EC 4.1.3.27
   H(+) + anthranilate + H2O + pyruvate <=> NH4(+) + chorismate(2-)  (intracellular)
   Genes: EBL_c16100 or EBL_c16110

15. 5-O-(1-Carboxyvinyl)-3-phosphoshikimate phosphate-lyase (chorismate-forming), EC 4.2.3.5
   chorismate(2-) + phosphate <=> 5-O-(1-carboxylatovinyl)-3-phosphonatoshikimate  (intracellular)
   Genes: EBL_c12180

16. Phosphoenolpyruvate:3-phosphoshikimate 5-O-(1-carboxyvinyl)-transferase, EC 2.5.1.19
   3-phosphoshikimate + phosphoenolpyruvate <=> 5-O-(1-carboxylatovinyl)-3-phosphonatoshikimate + phosphate  (intracellular)
   Genes: EBL_c25100

17. Chorismate pyruvate-lyase (amino-accepting), EC 4.1.3.27
   H(+) + anthranilate + pyruvate + L-glutamate <=> chorismate(2-) + L-glutamine zwitterion  (intracellular)
   Genes: EBL_c16100 or EBL_c16110

18. Chorismate pyruvatemutase, EC 5.4.99.5
   chorismate(2-) <=> prephenate  (intracellular)
   Genes: EBL_c09640 or EBL_c09650

19. L-arogenate:2-oxoglutarate aminotransferase, EC 2.6.1.57, 2.6.1.78
   oxaloacetate + L-arogenate(1-) <=> L-aspartate(1-) + prephenate  (intracellular)
   Genes: EBL_c36610

20. L-arogenate:2-oxoglutarate aminotransferase, EC 2.6.1.79
   2-oxoglutarate + L-arogenate(1-) <=> prephenate + L-glutamate  (intracellular)
   Genes: EBL_c36610

21. L-Phenylalanine:2-oxoglutarate aminotransferase, EC 2.6.1.1, 2.6.1.24, 2.6.1.42, 2.6.1.5, 2.6.1.57, 2.6.1.58, 2.6.1.60, 2.6.1.7, 2.6.1.9
   2-oxoglutarate + L-phenylalanine <=> keto-phenylpyruvate + L-glutamate  (intracellular)
   Genes: EBL_c36610 or EBL_c14640

22. L-Phenylalanine:oxygen oxidoreductase (deaminating), EC 1.4.3.2
   H2O + dioxygen + L-phenylalanine <=> NH4(+) + keto-phenylpyruvate + hydrogen peroxide  (intracellular)
   Genes: EBL_c14640 or EBL_c36610

23. L-Tyrosine:oxygen oxidoreductase (deaminating), EC 1.4.3.2
   H(+) + H2O + dioxygen + L-tyrosine zwitterion <=> H(+) + NH4(+) + 3-(4-hydroxyphenyl)pyruvate + hydrogen peroxide  (intracellular)
   Genes: EBL_c14640 or EBL_c36610

24. L-tyrosine:pyruvate aminotransferase, EC 2.6.1.58
   pyruvate + L-tyrosine zwitterion <=> 3-(4-hydroxyphenyl)pyruvate + L-alanine zwitterion  (intracellular)
   Genes: EBL_c14640 or EBL_c36610

25. L-phenylalanine:pyruvate aminotransferase, EC 2.6.1.58
   pyruvate + L-phenylalanine <=> keto-phenylpyruvate + L-alanine zwitterion  (intracellular)
   Genes: EBL_c14640 or EBL_c36610

26. L-serine hydro-lyase (adding indole; L-tryptophan-forming), EC 4.2.1.122, 4.2.1.20
   H2O + L-tryptophan zwitterion <=> indole + L-serine  (intracellular)
   Genes: EBL_c16080 or EBL_c16070

27. Phosphoenolpyruvate:D-erythrose-4-phosphate C-(1-carboxyvinyl)transferase (phosphate hydrolysing, 2-carboxy-2-oxoethyl-forming), EC 2.5.1.54, 4.1.2.15
   H2O + D-erythrose 4-phosphate(2-) + phosphoenolpyruvate <=> 7-phospho-2-dehydro-3-deoxy-D-arabino-heptonate + phosphate  (intracellular)
   Genes: EBL_c09630 or EBL_c16010 or EBL_c26440

28. 2-Dehydro-3-deoxy-D-arabino-heptonate 7-phosphate phosphate-lyase (cyclyzing), EC 4.2.3.4, 4.6.1.3
   (-)-3-dehydroquinate + phosphate <=> 7-phospho-2-dehydro-3-deoxy-D-arabino-heptonate  (intracellular)
   Genes: EBL_c02410

29. N-(5-Phospho-D-ribosyl)anthranilate:pyrophosphate phosphoribosyl-transferase, EC 2.4.2.18
   anthranilate + 5-phosphoribosyl diphosphate <=> diphosphate(3-) + N-(5-phosphonato-beta-D-ribosyl)anthranilate  (intracellular)
   Genes: EBL_c16100

30. N-(5-Phospho-beta-D-ribosyl)anthranilate ketol-isomerase, EC 5.3.1.24
   N-(5-phosphonato-beta-D-ribosyl)anthranilate <=> 1-(2-carboxylatophenylamino)-1-deoxy-D-ribulose 5-phosphate(3-)  (intracellular)
   Genes: EBL_c16090

31. 3-Dehydroquinate hydro-lyase, EC 4.2.1.10
   H2O + 3-Dehydroshikimate <=> (-)-3-dehydroquinate  (intracellular)
   Genes: EBL_c03390

Subsystem: Phenylalanine, tyrosine and tryptophan biosynthesis